BW25113 (Rodri-rf/Metabolic_engineering_weird_tests): Histidine metabolism
Organism: Escherichia coli str. K-12 substr. MG1655
10 reactions and 9 genes.
The model file names no subsystems; reactions are grouped by the subsystem or pathway that their identifiers have in BiGG, VMH, KEGG or MetaCyc, so a group may be only a fragment of its pathway.

- ATP + Alpha-D-Ribose 5-phosphate <-> AMP + H+ + 5-Phospho-alpha-D-ribose 1-diphosphate in the cytosol. Phosphoribosylpyrophosphate synthetase (EC 2.7.6.1), encoded by prs.
- ATP + 5-Phospho-alpha-D-ribose 1-diphosphate -> Diphosphate + 1-(5-Phosphoribosyl)-ATP in the cytosol. ATP phosphoribosyltransferase (EC 2.4.2.17), encoded by hisG.
- H2O + 1-(5-Phosphoribosyl)-ATP -> H+ + Diphosphate + 1-(5-Phosphoribosyl)-AMP in the cytosol. Phosphoribosyl-ATP pyrophosphatase (EC 3.6.1.31), encoded by hisI.
- H2O + 1-(5-Phosphoribosyl)-AMP -> 1-(5-Phosphoribosyl)-5-[(5-phosphoribosylamino)methylideneamino]imidazole-4-carboxamide in the cytosol. Phosphoribosyl-AMP cyclohydrolase (EC 3.5.4.19), encoded by hisI.
- 1-(5-Phosphoribosyl)-5-[(5-phosphoribosylamino)methylideneamino]imidazole-4-carboxamide <-> 5-[(5-phospho-1-deoxyribulos-1-ylamino)methylideneamino]-1-(5-phosphoribosyl)imidazole-4-carboxamide in the cytosol. 1-(5-phosphoribosyl)-5-[(5-phosphoribosylamino)methylideneamino)imidazole-4-carboxamide isomerase (EC 5.3.1.16), encoded by hisA.
- L-Glutamine + 5-[(5-phospho-1-deoxyribulos-1-ylamino)methylideneamino]-1-(5-phosphoribosyl)imidazole-4-carboxamide -> 5-Amino-1-(5-Phospho-D-ribosyl)imidazole-4-carboxamide + D-erythro-1-(Imidazol-4-yl)glycerol 3-phosphate + L-Glutamate + H+ in the cytosol. Imidazole-glycerol-3-phosphate synthase (EC 4.1.3.-, 2.4.2.-), encoded by hisH and hisF.
- D-erythro-1-(Imidazol-4-yl)glycerol 3-phosphate -> H2O + 3-(Imidazol-4-yl)-2-oxopropyl phosphate in the cytosol. Imidazoleglycerol-phosphate dehydratase (EC 4.2.1.19), encoded by hisB.
- L-Glutamate + 3-(Imidazol-4-yl)-2-oxopropyl phosphate -> 2-Oxoglutarate + L-Histidinol phosphate in the cytosol. Histidinol-phosphate transaminase (EC 2.6.1.9), encoded by hisC.
- H2O + L-Histidinol phosphate -> L-Histidinol + Phosphate in the cytosol. Histidinol-phosphatase (EC 3.1.3.15), encoded by hisB.
- H2O + L-Histidinol + 2 NAD+ -> 3 H+ + L-Histidine + 2 NADH in the cytosol. Histidinol dehydrogenase (EC 1.1.1.23), encoded by hisD.